One carbon pool by folate in Yarrowia lipolytica CLIB122
Subsystem of importModel (LabFisUFV/lista-GEM), a genome-scale metabolic model of Yarrowia lipolytica CLIB122. It holds 29 reactions and 17 genes.

1. 5-formethyltetrahydrofolate cyclo-ligase, EC 6.3.3.2
   5-formyltetrahydrofolic acid + ATP → 5,10-methenyl-THF + ADP + phosphate  (cytoplasm)
   Genes: YALI0D01309g
   Note: Reaction included due to orthology with S. cerevisiae gene, added by getModelFromHomology

2. methenyltetrahydrofolate cyclohydrolase, EC 1.5.1.5, 3.5.4.9, 6.3.4.3
   5,10-methenyl-THF + H2O ⇌ 10-formyl-THF + H+  (cytoplasm)
   Genes: YALI0E01056g or YALI0F30745g
   Note: Reaction included due to bidirectional BLAST with S. cerevisiae gene, added by getModelFromHomology

3. formate-tetrahydrofolate ligase, EC 1.5.1.5, 3.5.4.9, 6.3.4.3
   ATP + formate + THF ⇌ 10-formyl-THF + ADP + phosphate  (cytoplasm)
   Genes: YALI0E01056g or YALI0F30745g
   Note: Reaction included due to bidirectional BLAST with S. cerevisiae gene, added by getModelFromHomology

4. glycinamide ribotide transformylase, EC 2.1.2.2
   10-formyl-THF + 5-phospho-ribosyl-glycineamide → 5'-phosphoribosyl-N-formylglycineamide + H+ + THF  (cytoplasm)
   Genes: YALI0D03069g
   Note: Reaction included due to orthology and bidirectional BLAST with S. cerevisiae gene, added by getModelFromHomology

5. glycine hydroxymethyltransferase, EC 2.1.2.1
   L-serine + THF ⇌ 5,10-methylenetetrahydrofolate + H2O + L-glycine  (cytoplasm)
   Genes: YALI0D22484g or YALI0E16346g

6. 5,10-methylenetetrahydrofolate reductase (NADPH), EC 1.5.1.20
   5,10-methylenetetrahydrofolate + 2 H+ + NADPH → 5-methyltetrahydrofolate + NADP(+)  (cytoplasm)
   Genes: YALI0B00572g or YALI0B14465g
   Note: Reaction included due to orthology and bidirectional BLAST with S. cerevisiae gene, added by getModelFromHomology

7. methylenetetrahydrofolate dehydrogenase (NADP), EC 1.5.1.5, 3.5.4.9, 6.3.4.3
   5,10-methylenetetrahydrofolate + NADP(+) ⇌ 5,10-methenyl-THF + NADPH  (cytoplasm)
   Genes: YALI0E01056g or YALI0F30745g
   Note: Reaction included due to bidirectional BLAST with S. cerevisiae gene, added by getModelFromHomology

8. empty, EC 2.1.2.2
   5,10-methenyl-THF + 5-phospho-ribosyl-glycineamide + H2O → 5'-phosphoribosyl-N-formylglycineamide + 2 H+ + THF  (cytoplasm)
   Genes: YALI0D03069g
   Note: Reaction curated by previous model reconstruction (iNL895, iYL619_PCP, etc.)

9. phosphoribosylaminoimidazolecarboxamide formyltransferase, EC 2.1.2.3, 3.5.4.10
   10-formyl-THF + AICAR ⇌ phosphoribosyl-formamido-carboxamide + THF  (cytoplasm)
   Genes: YALI0D24409g
   Note: Reaction included due to orthology and bidirectional BLAST with S. cerevisiae gene, added by getModelFromHomology

10. inosine monophosphate cyclohydrolase, EC 2.1.2.3, 3.5.4.10
   phosphoribosyl-formamido-carboxamide ⇌ H2O + IMP  (cytoplasm)
   Genes: YALI0D24409g
   Note: Reaction included due to orthology and bidirectional BLAST with S. cerevisiae gene, added by getModelFromHomology

11. dihydrofolate:NADP+ oxidoreductase, EC 1.5.1.3
   dihydrofolic acid + NADP(+) → H+ + NADPH + THF  (cytoplasm)
   Genes: YALI0C12771g
   Note: Reaction included from KEGG

12. methylenetetrahydrofolate dehydrogenase (NAD), EC 1.5.1.15
   5,10-methylenetetrahydrofolate + NAD → 5,10-methenyl-THF + NADH  (cytoplasm)
   Genes: YALI0B12078g
   Note: Reaction included due to orthology and bidirectional BLAST with S. cerevisiae gene, added by getModelFromHomology

13. thymidylate synthase, EC 2.1.1.45
   5,10-methylenetetrahydrofolate + dUMP → dihydrofolic acid + dTMP  (cytoplasm)
   Genes: YALI0C10901g
   Note: Reaction included due to orthology and bidirectional BLAST with S. cerevisiae gene, added by getModelFromHomology

14. dihydrofolate reductase, EC 1.5.1.3
   dihydrofolic acid + H+ + NADPH → NADP(+) + THF  (cytoplasm)
   Genes: YALI0C12771g
   Note: Reaction included due to orthology with S. cerevisiae gene, added by getModelFromHomology

15. dihydrofolate reductase, EC 1.5.1.3
   dihydrofolic acid + H+ + NADPH → NADP(+) + THF  (mitochondrion)
   Genes: YALI0C12771g
   Note: Reaction included due to orthology with S. cerevisiae gene, added by getModelFromHomology

16. methylenetetrahydrofolate dehydrogenase (NADP), EC 1.5.1.5, 3.5.4.9, 6.3.4.3
   5,10-methylenetetrahydrofolate + NADP(+) ⇌ 5,10-methenyl-THF + NADPH  (mitochondrion)
   Genes: YALI0E01056g or YALI0F30745g
   Note: Reaction included due to bidirectional BLAST with S. cerevisiae gene, added by getModelFromHomology

17. methenyltetrahydrifikate cyclohydrolase, EC 1.5.1.5, 3.5.4.9, 6.3.4.3
   5,10-methenyl-THF + H2O ⇌ 10-formyl-THF + H+  (mitochondrion)
   Genes: YALI0E01056g or YALI0F30745g
   Note: Reaction included due to bidirectional BLAST with S. cerevisiae gene, added by getModelFromHomology

18. formate-tetrahydrofolate ligase, EC 1.5.1.5, 3.5.4.9, 6.3.4.3
   ATP + THF + formate ⇌ 10-formyl-THF + ADP + phosphate  (mitochondrion)
   Genes: YALI0E01056g or YALI0F30745g
   Note: Reaction included due to bidirectional BLAST with S. cerevisiae gene, added by getModelFromHomology

19. methionyl-tRNA formyltransferase, EC 2.1.2.9
   10-formyl-THF + Met-tRNA(Met) → fMet-tRNA(fMet) + H+ + THF  (mitochondrion)
   Genes: YALI0F06820g
   Note: Reaction included due to orthology with S. cerevisiae gene, added by getModelFromHomology

20. glycine cleavage system, EC 1.4.4.2, 1.8.1.4, 2.1.2.10
   L-glycine + NAD + THF → 5,10-methylenetetrahydrofolate + ammonium + CO2 + NADH  (mitochondrion)
   Genes: YALI0E00242g and YALI0F02849g and YALI0D20768g and YALI0A09856g
   Note: Reaction included due to orthology and bidirectional BLAST with S. cerevisiae gene, added by getModelFromHomology, manual curated grRules

21. glycine hydroxymethyltransferase, EC 2.1.2.1
   L-serine + THF ⇌ 5,10-methylenetetrahydrofolate + H2O + L-glycine  (mitochondrion)
   Genes: YALI0D22484g or YALI0E16346g

22. glycine-cleavage complex (lipoamide), EC 1.4.4.2, 1.8.1.4, 2.1.2.10
   H+ + L-glycine + lipoamide → CO2 + S(8)-aminomethyldihydrolipoamide  (mitochondrion)
   Genes: YALI0E00242g and YALI0F02849g and YALI0D20768g and YALI0A09856g
   Note: Reaction included due to orthology and bidirectional BLAST with S. cerevisiae gene, added by getModelFromHomology, manual curated grRules

23. glycine-cleavage system (lipoamide), EC 1.4.4.2, 1.8.1.4, 2.1.2.10
   S(8)-aminomethyldihydrolipoamide + THF → 5,10-methylenetetrahydrofolate + ammonium + dihydrolipoamide  (mitochondrion)
   Genes: YALI0E00242g and YALI0F02849g and YALI0D20768g and YALI0A09856g
   Note: Reaction included due to orthology and bidirectional BLAST with S. cerevisiae gene, added by getModelFromHomology, manual curated grRules

24. glycine-cleavage complex (lipoamide), EC 1.2.4.2, 1.4.4.2, 1.8.1.4, 2.1.2.10, 2.3.1.61
   dihydrolipoamide + NAD → H+ + lipoamide + NADH  (mitochondrion)
   Genes: YALI0E00242g and YALI0F02849g and YALI0D20768g and YALI0A09856g
   Note: Reaction included due to orthology and bidirectional BLAST with S. cerevisiae gene, added by getModelFromHomology, manual curated grRules

25. glycine-cleavage complex (lipoylprotein), EC 1.4.4.2, 1.8.1.4, 2.1.2.10
   H+ + L-glycine + lipoylprotein → CO2 + S(8)-aminomethyldihydrolipoylprotein  (mitochondrion)
   Genes: YALI0E00242g and YALI0F02849g and YALI0D20768g and YALI0A09856g
   Note: Reaction included due to orthology and bidirectional BLAST with S. cerevisiae gene, added by getModelFromHomology, manual curated grRules

26. glycine-cleavage complex (lipoylprotein), EC 1.4.4.2, 1.8.1.4, 2.1.2.10
   S(8)-aminomethyldihydrolipoylprotein + THF → 5,10-methylenetetrahydrofolate + ammonium + dihydrolipoylprotein  (mitochondrion)
   Genes: YALI0E00242g and YALI0F02849g and YALI0D20768g and YALI0A09856g
   Note: Reaction included due to orthology and bidirectional BLAST with S. cerevisiae gene, added by getModelFromHomology, manual curated grRules

27. glycine-cleavage complex (lipoylprotein), EC 1.4.4.2, 1.8.1.4, 2.1.2.10
   dihydrolipoylprotein + NAD → H+ + lipoylprotein + NADH  (mitochondrion)
   Genes: YALI0E00242g and YALI0F02849g and YALI0D20768g and YALI0A09856g
   Note: Reaction included due to orthology and bidirectional BLAST with S. cerevisiae gene, added by getModelFromHomology, manual curated grRules

28. tetrahydrofolate aminomethyltransferase, EC 1.4.4.2, 1.8.1.4, 2.1.2.10
   5,10-methenyl-THF + H2O → 5-formyltetrahydrofolic acid + H+  (mitochondrion)
   Genes: YALI0E00242g and YALI0F02849g and YALI0D20768g and YALI0A09856g
   Note: Reaction included due to orthology and bidirectional BLAST with S. cerevisiae gene, added by getModelFromHomology, manual curated grRules

29. dihydrofolate:NADP+ oxidoreductase, EC 1.5.1.3
   dihydrofolic acid + NADP(+) → H+ + NADPH + THF  (mitochondrion)
   Genes: YALI0C12771g
   Note: Reaction included from KEGG